Cardiolipin Biosynthesis CL(18:1(9Z)/20:4(5Z,8Z,11Z,14Z)/14:0/18:0) (SMP0292977)

Organism: Mus musculus
Category: Metabolite Pathway / Metabolic

Description:
Cardiolipin (CL) is an important component of the inner mitochondrial membrane where it constitutes about 20% of the total lipid composition. It is essential for the optimal function of numerous enzymes that are involved in mitochondrial energy metabolism (Wikipedia). Cardiolipin biosynthesis occurs mainly in the mitochondria, but there also exists an alternative synthesis route for CDP-diacylglycerol that takes place in the endoplasmic reticulum. This second route may supplement this pathway. All membrane-localized enzymes are coloured dark green in the image. First, dihydroxyacetone phosphate (or glycerone phosphate) from glycolysis is used by the cytosolic enzyme glycerol-3-phosphate dehydrogenase [NAD(+)] to synthesize sn-glycerol 3-phosphate. Second, the mitochondrial outer membrane enzyme glycerol-3-phosphate acyltransferase esterifies an acyl-group to the sn-1 position of sn-glycerol 3-phosphate to form 1-acyl-sn-glycerol 3-phosphate (lysophosphatidic acid or LPA). Third, the enzyme 1-acyl-sn-glycerol-3-phosphate acyltransferase converts LPA into phosphatidic acid (PA or 1,2-diacyl-sn-glycerol 3-phosphate) by esterifying an acyl-group to the sn-2 position of the glycerol backbone. PA is then transferred to the inner mitochondrial membrane to continue cardiolipin synthesis. Fourth, magnesium-dependent phosphatidate cytidylyltransferase catalyzes the conversion of PA into CDP-diacylglycerol. Fifth, CDP-diacylglycerol--glycerol-3-phosphate 3-phosphatidyltransferase synthesizes phosphatidylglycerophosphate (PGP). Sixth, phosphatidylglycerophosphatase and protein-tyrosine phosphatase dephosphorylates PGP to form phosphatidylglycerol (PG). Last, cardiolipin synthase catalyzes the synthesis of cardiolipin by transferring a phosphatidyl group from a second CDP-diacylglycerol to PG. It requires a divalent metal cation cofactor.

Proteins:
Glycerol-3-phosphate dehydrogenase [NAD(+)], cytoplasmic (Gpd1, P13707); Glycerol-3-phosphate dehydrogenase [NAD(+)], cytoplasmic (Gpd1, Q5DTS5); 1-Acyl-sn-glycerol-3-phosphate acyltransferase epsilon (Agpat5, Q9D1E8); 1-acyl-sn-glycerol-3-phosphate acyltransferase epsilon (Agpat5, Q8CGN6); Phosphatidate cytidylyltransferase 2 (Cds2, Q99L43); Phosphatidate cytidylyltransferase 2 (Cds2, Q6NSU1); CDP-diacylglycerol--glycerol-3-phosphate 3-phosphatidyltransferase, mitochondrial (Pgs1, Q8BHF7); CDP-diacylglycerol--glycerol-3-phosphate 3-phosphatidyltransferase, mitochondrial (Pgs1, Q8R4R7); Phosphatidylglycerophosphatase and protein-tyrosine phosphatase 1 (Ptpmt1, Q66GT5); Phosphatidylglycerophosphatase and protein-tyrosine phosphatase 1 (Ptpmt1, Q9D622); Glycerol-3-phosphate acyltransferase; Cardiolipin synthase

Genes in the diagram:
Gpam, Crls1

Metabolites:
Arachidonyl-CoA; CDP-DG(14:0/18:0); CDP-DG(18:1(9Z)/20:4(5Z,8Z,11Z,14Z)); Coenzyme A; Cytidine monophosphate; Cytidine triphosphate; Dihydroxyacetone phosphate; Glycerol 3-phosphate; Hydrogen Ion; LysoPA(18:1(9Z)/0:0); NAD; NADH; Oleoyl-CoA; PA(18:1(9Z)/20:4(5Z,8Z,11Z,14Z)); PG(16:0/16:0); PGP(18:1(9Z)/20:4(5Z,8Z,11Z,14Z)); Phosphate; Pyrophosphate; Water

Reactions among these elements:
1. Dihydroxyacetone phosphate + NADH => Glycerol 3-phosphate + NAD; enzyme: Glycerol-3-phosphate dehydrogenase [NAD(+)], cytoplasmic (Gpd1)
2. Oleoyl-CoA + Glycerol 3-phosphate => Coenzyme A + LysoPA(18:1(9Z)/0:0); enzyme: Glycerol-3-phosphate acyltransferase (Gpam), glycerol-3-phosphate acyltransferase
3. LysoPA(18:1(9Z)/0:0) + Arachidonyl-CoA => PA(18:1(9Z)/20:4(5Z,8Z,11Z,14Z)) + Coenzyme A; enzyme: 1-Acyl-sn-glycerol-3-phosphate acyltransferase epsilon (Agpat5)
4. Cytidine triphosphate + PA(18:1(9Z)/20:4(5Z,8Z,11Z,14Z)) => Pyrophosphate + CDP-DG(18:1(9Z)/20:4(5Z,8Z,11Z,14Z)); enzyme: Phosphatidate cytidylyltransferase 2 (Cds2)
5. CDP-DG(18:1(9Z)/20:4(5Z,8Z,11Z,14Z)) + Glycerol 3-phosphate => PGP(18:1(9Z)/20:4(5Z,8Z,11Z,14Z)) + Cytidine monophosphate; enzyme: CDP-diacylglycerol--glycerol-3-phosphate 3-phosphatidyltransferase, mitochondrial (Pgs1)

References:
PMID 3027100, PMID 3755721, PMID 3015943, PMID 1721057, PMID 16682971, PMID 16141072